EMBL GEMs Eikenella corrodens ATCC 23834: Transport
Organism: Eikenella corrodens ATCC 23834
47 reactions and 44 genes.
The model file names no subsystems; reactions are grouped by the subsystem or pathway that their identifiers have in BiGG, VMH, KEGG or MetaCyc, so a group may be only a fragment of its pathway.

reaction | equation | compartment | EC | gene rule | PMID
2PGLYCt6: 2 Phosphoglycolate transport inout via proton symport | H+ [extracellular space] + 2-Phosphoglycolate [extracellular space] ⇌ 2-Phosphoglycolate [cytosol] + H+ [cytosol] | several | - | - | -
5MTRt2: 5 Methylthio D ribose transport inout via proton symport | 5-Methylthio-D-ribose [extracellular space] + H+ [extracellular space] ⇌ 5-Methylthio-D-ribose [cytosol] + H+ [cytosol] | several | - | - | -
ASNt2r: L asparagine reversible transport via proton symport | L-Asparagine [extracellular space] + H+ [extracellular space] ⇌ L-Asparagine [cytosol] + H+ [cytosol] | several | - | - | -
BTDt_RR: R R  butanediol transport | R R 2 3 Butanediol [cytosol] ⇌ R R 2 3 Butanediol [extracellular space] | several | - | - | -
CD2t4: Cadminum transport out via antiport | Cadmium [cytosol] + H+ [extracellular space] + Potassium [extracellular space] → H+ [cytosol] + Potassium [cytosol] + Cadmium [extracellular space] | several | - | CKV94_RS00635 | -
CHLabc: Choline transport via ABC system | ATP [cytosol] + H2O [cytosol] + Choline [extracellular space] → ADP [cytosol] + Choline [cytosol] + H+ [cytosol] + Phosphate [cytosol] | several | - | CKV94_RS06700 and CKV94_RS06715 | -
CRNabc: L-carnitine transport via ABC system | ATP [cytosol] + H2O [cytosol] + L-Carnitine [extracellular space] → ADP [cytosol] + L-Carnitine [cytosol] + H+ [cytosol] + Phosphate [cytosol] | several | - | CKV94_RS06700 and CKV94_RS06715 | -
CSNt2: Cytosine transport in via proton symport | Cytosine [extracellular space] + H+ [extracellular space] → Cytosine [cytosol] + H+ [cytosol] | several | - | cytX | -
Cut1: Copper export via ATPase | ATP [cytosol] + Cu2+ [cytosol] + H2O [cytosol] → ADP [cytosol] + H+ [cytosol] + Phosphate [cytosol] + Cu2+ [extracellular space] | several | 3.6.3.4 | CKV94_RS02165 or CKV94_RS02160 | -
DACTt3: Diacetyl transport out via proton antiport | H+ [extracellular space] + Diacetyl [cytosol] → H+ [cytosol] + Diacetyl [extracellular space] | several | - | - | -
DALAt2r: D-alanine transport via proton symport | D-Alanine [extracellular space] + H+ [extracellular space] ⇌ D-Alanine [cytosol] + H+ [cytosol] | several | - | CKV94_RS10920 or CKV94_RS04465 | -
DDCAt2pp: Dodecanoate transport via proton symport | Dodecanoate (n-C12:0) [periplasm] + H+ [periplasm] → Dodecanoate (n-C12:0) [cytosol] + H+ [cytosol] | several | - | - | -
DSERt2: D-serine transport via proton symport | H+ [extracellular space] + D-Serine [extracellular space] ⇌ H+ [cytosol] + D-Serine [cytosol] | several | - | CKV94_RS04465 | -
FE2abc: Iron (II) transport via ABC system | ATP [cytosol] + H2O [cytosol] + Fe2+ [extracellular space] → ADP [cytosol] + Fe2+ [cytosol] + H+ [cytosol] + Phosphate [cytosol] | several | - | ychF or feoB | -
FE3t: Ferric iron uptake, plasma membrane | Fe3+ [extracellular space] → Fe3+ [cytosol] | several | - | efeO and efeU and efeB | -
FRUpts: D-fructose transport via PEP:Pyr PTS | Phosphoenolpyruvate [cytosol] + D-Fructose [extracellular space] → D-Fructose 1-phosphate [cytosol] + Pyruvate [cytosol] | several | - | ptsN or (ptsP and CKV94_RS01725 and ptsN) | -
GLNabc: L-glutamine transport via ABC system | ATP [cytosol] + H2O [cytosol] + L-Glutamine [extracellular space] → ADP [cytosol] + L-Glutamine [cytosol] + H+ [cytosol] + Phosphate [cytosol] | several | 3.6.3.21 | CKV94_RS05400 and CKV94_RS05405 and CKV94_RS05410 and CKV94_RS05395 | -
GLUt2r: L glutamate transport via proton symport  reversible | L-Glutamate [extracellular space] + H+ [extracellular space] ⇌ L-Glutamate [cytosol] + H+ [cytosol] | several | - | WP_035581134.1 | -
GLUt4: Na+/glutamate symport | L-Glutamate [extracellular space] + Sodium [extracellular space] → L-Glutamate [cytosol] + Sodium [cytosol] | several | - | WP_035581134.1 | -
GLYBabc: Glycine betaine transport via ABC system | ATP [cytosol] + H2O [cytosol] + Glycine betaine [extracellular space] → ADP [cytosol] + Glycine betaine [cytosol] + H+ [cytosol] + Phosphate [cytosol] | several | - | CKV94_RS06700 and CKV94_RS06715 | -
GLYBt2r: Glycine betaine transport via proton symport, reversible | Glycine betaine [extracellular space] + H+ [extracellular space] ⇌ Glycine betaine [cytosol] + H+ [cytosol] | several | - | - | -
HDCAt2pp: Hexadecanoate transport via proton symport | H+ [periplasm] + Hexadecanoate (n-C16:0) [periplasm] → H+ [cytosol] + Hexadecanoate (n-C16:0) [cytosol] | several | - | CKV94_RS04725 or CKV94_RS05360 | -
HISt2r: L histidine reversible transport via proton symport | H+ [extracellular space] + L-Histidine [extracellular space] ⇌ H+ [cytosol] + L-Histidine [cytosol] | several | - | - | -
ILEt2r: L isoleucine reversible transport via proton symport | H+ [extracellular space] + L-Isoleucine [extracellular space] ⇌ H+ [cytosol] + L-Isoleucine [cytosol] | several | - | brnQ | -
LEUt2r: L leucine reversible transport via proton symport | H+ [extracellular space] + L-Leucine [extracellular space] ⇌ H+ [cytosol] + L-Leucine [cytosol] | several | - | brnQ | -
LYSt3r: L lysine transport out via proton antiport reversible | L-Lysine [cytosol] + H+ [extracellular space] → H+ [cytosol] + L-Lysine [extracellular space] | several | - | leuE | -
METabc: L-methionine transport via ABC system | ATP [cytosol] + H2O [cytosol] + L-Methionine [extracellular space] → ADP [cytosol] + H+ [cytosol] + L-Methionine [cytosol] + Phosphate [cytosol] | several | - | CKV94_RS07005 and CKV94_RS07010 and CKV94_RS07015 | -
MGt5: Magnesium transport in/out via permease (no H+) | Magnesium [extracellular space] → Magnesium [cytosol] | several | - | mgtE | -
MOBDabc: Molybdate transport via ABC system | ATP [cytosol] + H2O [cytosol] + Molybdate [extracellular space] → ADP [cytosol] + H+ [cytosol] + Molybdate [cytosol] + Phosphate [cytosol] | several | 3.6.3.29 | CKV94_RS07970 and modB and modA and CKV94_RS06575 | -
NAt3_2: Sodium proton antiporter (H:NA is 2) | Sodium [cytosol] + 2 H+ [extracellular space] → 2 H+ [cytosol] + Sodium [extracellular space] | several | - | CKV94_RS06680 | -
NIabc: Nickel transport via ABC system | ATP [cytosol] + H2O [cytosol] + Nickel [extracellular space] → ADP [cytosol] + H+ [cytosol] + Nickel [cytosol] + Phosphate [cytosol] | several | 3.6.3.24 | - | -
NO2t2r: Nitrite transport in via proton symport, reversible | H+ [extracellular space] + Nitrite [extracellular space] ⇌ H+ [cytosol] + Nitrite [cytosol] | several | - | CKV94_RS09515 | -
OCDCAt2pp: Octadecanoate transport via proton symport | H+ [periplasm] + Octadecanoate (n-C18:0) [periplasm] → H+ [cytosol] + Octadecanoate (n-C18:0) [cytosol] | several | - | - | -
OCDCEAt2pp: Octadecenoate transport via proton symport | H+ [periplasm] + Octadecenoate (n-C18:1) [periplasm] → H+ [cytosol] + Octadecenoate (n-C18:1) [cytosol] | several | - | - | -
PROabc: L-proline transport via ABC system | ATP [cytosol] + H2O [cytosol] + L-Proline [extracellular space] → ADP [cytosol] + H+ [cytosol] + Phosphate [cytosol] + L-Proline [cytosol] | several | - | CKV94_RS06700 and CKV94_RS06715 | -
PTRCabc: Putrescine transport via ABC system | ATP [cytosol] + H2O [cytosol] + Putrescine [extracellular space] → ADP [cytosol] + H+ [cytosol] + Phosphate [cytosol] + Putrescine [cytosol] | several | 3.6.3.31 | CKV94_RS03570 and CKV94_RS03575 and CKV94_RS03585 and CKV94_RS07255 | -
SERt2r: L serine reversible transport via proton symport | H+ [extracellular space] + L-Serine [extracellular space] ⇌ H+ [cytosol] + L-Serine [cytosol] | several | - | CKV94_RS03480 | -
SO4t2: Sulfate transport in via proton symport | H+ [extracellular space] + Sulfate [extracellular space] → H+ [cytosol] + Sulfate [cytosol] | several | - | CKV94_RS07900 | -
St: Sulfur diffusion | Sulfur [extracellular space] ⇌ Sulfur [cytosol] | several | - | none (spontaneous) | -
SULabc: Sulfate transport via ABC system | ATP [cytosol] + H2O [cytosol] + Sulfate [extracellular space] → ADP [cytosol] + H+ [cytosol] + Phosphate [cytosol] + Sulfate [cytosol] | several | 3.6.3.25 | CKV94_RS07970 and modB and modA and CKV94_RS06575 | -
TRPt2r: L tryptophan reversible transport via proton symport | H+ [extracellular space] + L-Tryptophan [extracellular space] ⇌ H+ [cytosol] + L-Tryptophan [cytosol] | several | - | CKV94_RS01275 | -
TSULabc: Thiosulfate transport via ABC system | ATP [cytosol] + H2O [cytosol] + Thiosulfate [extracellular space] → ADP [cytosol] + H+ [cytosol] + Phosphate [cytosol] + Thiosulfate [cytosol] | several | 3.6.3.25 | CKV94_RS07970 and modB and modA and CKV94_RS06575 | -
URAt2: Uracil transport in via proton symport | H+ [extracellular space] + Uracil [extracellular space] → H+ [cytosol] + Uracil [cytosol] | several | - | CKV94_RS00350 | -
VALt2r: L valine reversible transport via proton symport | H+ [extracellular space] + L-Valine [extracellular space] ⇌ H+ [cytosol] + L-Valine [cytosol] | several | - | brnQ | -
ZN2t4: Zinc transport out via antiport | Zinc [cytosol] + H+ [extracellular space] + Potassium [extracellular space] → H+ [cytosol] + Potassium [cytosol] + Zinc [extracellular space] | several | - | CKV94_RS00635 | -
FORt2: Formate transport in via proton symport | Formate [extracellular space] + H+ [extracellular space] → Formate [cytosol] + H+ [cytosol] | several | - | CKV94_RS09515 or CKV94_RS02570 | -
FORt3: Formate transport out via proton antiport | Formate [cytosol] + H+ [extracellular space] → H+ [cytosol] + Formate [extracellular space] | several | - | CKV94_RS09515 | -

Genes: CKV94_RS00635, CKV94_RS06700, CKV94_RS06715, cytX, CKV94_RS02165, CKV94_RS02160, CKV94_RS10920, CKV94_RS04465, ychF, feoB, efeO, efeU, efeB, CKV94_RS09515, CKV94_RS02570, ptsN, ptsP, CKV94_RS01725, CKV94_RS05400, CKV94_RS05405, CKV94_RS05410, CKV94_RS05395, WP_035581134.1, CKV94_RS04725, CKV94_RS05360, brnQ, leuE, CKV94_RS07005, CKV94_RS07010, CKV94_RS07015, mgtE, CKV94_RS07970, modB, modA, CKV94_RS06575, CKV94_RS06680, CKV94_RS03570, CKV94_RS03575, CKV94_RS03585, CKV94_RS07255, CKV94_RS03480, CKV94_RS07900, CKV94_RS01275, CKV94_RS00350